Nitrogen metabolism - Sulfurospirillum sp. hDNRA2
KEGG pathway sulh00910
Organism: Sulfurospirillum sp. hDNRA2 (Prokaryotes > Bacteria > Campylobacterota > Sulfurospirillum)
Derived from the reference map by orthology, which does not show that the pathway is active here.
Only part of this genome's gene assignments is listed here.
Class: Metabolism > Energy metabolism

The biological process of the nitrogen cycle is a complex interplay among different microorganisms catalyzing different reactions, where nitrogen is found in various oxidation states ranging from +5 in nitrate to -3 in ammonia. The core nitrogen cycle involves four reduction pathways and two oxidation pathways. Nitrogen fixation is the process of reducing atmospheric molecular nitrogen to ammonia, a biologically useful reduced form incorporated into amino acids and other vital compounds. The ability of fixing atmospheric nitrogen by the nitrogenase enzyme complex is present in restricted prokaryotes (diazotrophs). The other reduction pathways are assimilatory nitrate reduction and dissimilatory nitrate reduction both for conversion to ammonia, and denitrification. Denitrification is a respiration in which nitrate or nitrite is reduced as a terminal electron acceptor under low oxygen or anoxic conditions, producing gaseous nitrogen compounds (N2, NO and N2O) to the atmosphere. The two oxidation pathways are nitrification and anaerobic ammonium oxidation (anammox). Nitrification is the oxidation of ammonia (NH3) with oxygen into nitrite followed by the oxidation of nitrite into nitrate. The first step is performed by ammonia-oxidizing microorganisms (e.g., Nitrosomonas and Nitrosococcus) and the second step by nitrite-oxidizing microorganisms (e.g., Nitrobacter). Anammox is a biochemical process of oxidizing ammonium (NH4+) into dinitrogen gas (N2) using nitrite as an electron acceptor. It occurs in the anammoxosome, a membrane bound compartment inside the cytoplasm, of anammox bacteria (e.g., Planctomycetes).

Dissimilatory nitrate reduction, nitrate => ammonia (module M00530, complete in this genome):
(1) Nitrate => Nitrite. Nitrite + Acceptor + H2O <=> Nitrate + Reduced acceptor (R00798, EC 1.7.99.-). Catalysed by nitrate reductase (cytochrome): napA (NL930_09210). Alternatively: 2 Ferrocytochrome + Nitrate <=> 2 Ferricytochrome + Nitrite + H2O (R03071, EC 1.9.6.1). Catalysed by nitrate reductase (cytochrome): napA.
(2) Nitrite => Ammonia. Ammonia + 2 H2O + 6 Ferricytochrome c <=> Nitrite + 6 Ferrocytochrome c + 6 H+ (R05712, EC 1.7.2.2). Catalysed by nitrite reductase (cytochrome c-552): nrfA (NL930_09355); cytochrome c nitrite reductase small subunit: nrfH (NL930_09360).

Further reactions:
- Nitrogen => Ammonia. 16 ATP + Nitrogen + 8 Reduced ferredoxin + 8 H+ + 16 H2O <=> 16 Orthophosphate + 16 ADP + 8 Oxidized ferredoxin + 2 Ammonia + Hydrogen (R05185, EC 1.18.6.1). Catalysed by nitrogenase iron protein NifH: nifH (NL930_07540).

Modules complete in this genome:
- Dissimilatory nitrate reduction, nitrate => ammonia (M00530)
